One subsystem of AGORA2 Bacteroides cellulosilyticus WH2, a genome-scale metabolic model of Bacteroides cellulosilyticus WH2, version 2.01: 29 reactions and 25 genes.

reaction | equation | compartment | EC | gene rule | PMID
D-alanine-polyphosphoribitol ligase | 45 D-alanine + 45 ATP + Prenol-45n teichoic acid => 45 AMP + 45 H2O + 45 Diphosphate + Prenol-45n teichoic acid-alanine substituted | cytosol | - | unknown gene and BWH2_RS0119910 and unknown genes | -
glutamine synthetase (uaaAgld) | ATP + Ammonium + Undecaprenyl-diphospho-N-acetylmuramoyl-(N-acetylglucosamine)-L-alanyl-D-glutamyl-L-lysyl-D-alanyl-D-alanine => ADP + H+ + phosphate + Undecaprenyl-diphospho-N-acetylmuramoyl-(N-acetylglucosamine)-L-alanyl-D-glutaminyl-L-lysyl-D-alanyl-D-alanine | cytosol | 6.3.1.2 | BWH2_RS0112940 | -
phosphoglucosamine mutase | D-Glucosamine 1-phosphate <=> D-Glucosamine 6-phosphate | cytosol | 5.4.2.10 | BWH2_RS0114690 | -
DTDP-4-Dehydrorhamnose 3, 5-Epimerase | dTDP-4-dehydro-6-deoxy-alpha-D-glucose(2-) => dTDP-4-dehydro-6-deoxy-L-mannose(2-) | cytosol | 5.1.3.13 | BWH2_RS0110190 or BWH2_RS0125345 or BWH2_RS0114285 or BWH2_RS0117820 or BWH2_RS0116535 | -
myristoyl-lipoteichoic acid synthesis (n=24), linked, N-acetylglucosamine substituted | Myristoyllipoteichoic acid (n=24), linked, unsubstituted + 24 UDP-N-acetyl-alpha-D-glucosamine(2-) <=> 24 H+ + Myristoyllipoteichoic acid (n=24), linked, N-acetyl-D-glucosamine + 24 UDP | cytosol | 2.7.8.- | BWH2_RS0120030 or BWH2_RS0108810 or BWH2_RS0117870 or BWH2_RS0125300 or BWH2_RS0124185 | -
palmitoyl-lipoteichoic acid synthesis (n=24), linked, N-acetylglucosamine substituted | Palmitoyllipoteichoic acid (n=24), linked, unsubstituted + 24 UDP-N-acetyl-alpha-D-glucosamine(2-) <=> 24 H+ + Palmitoyllipoteichoic acid (n=24), linked, N-acetyl-D-glucosamine + 24 UDP | cytosol | 2.7.8.- | BWH2_RS0124185 or BWH2_RS0117870 or BWH2_RS0125300 or BWH2_RS0108810 or BWH2_RS0120030 | -
stearoyl-lipoteichoic acid synthesis (n=24), linked, N-acetylglucosamine substituted | Stearoyllipoteichoic acid (n=24), linked, unsubstituted + 24 UDP-N-acetyl-alpha-D-glucosamine(2-) <=> 24 H+ + Stearoyllipoteichoic acid (n=24), linked, N-acetyl-D-glucosamine + 24 UDP | cytosol | 2.7.8.- | BWH2_RS0120030 or BWH2_RS0108810 or BWH2_RS0117870 or BWH2_RS0125300 or BWH2_RS0124185 | -
anteisopentadecanoyl-lipoteichoic acid synthesis (n=24), linked, N-acetylglucosamine substituted | Anteisopentadecanoyllipoteichoic acid (n=24), linked, unsubstituted + 24 UDP-N-acetyl-alpha-D-glucosamine(2-) <=> Anteisopentadecanoyllipoteichoic acid (n=24), linked, N-acetyl-D-glucosamine + 24 H+ + 24 UDP | cytosol | 2.7.8.- | BWH2_RS0124185 or BWH2_RS0117870 or BWH2_RS0125300 or BWH2_RS0120030 or BWH2_RS0108810 | -
anteisoheptadecanoyl-lipoteichoic acid synthesis (n=24), linked, N-acetylglucosamine substituted | Anteisoheptadecanoyllipoteichoic acid (n=24), linked, unsubstituted + 24 UDP-N-acetyl-alpha-D-glucosamine(2-) <=> Anteisoheptadecanoyllipoteichoic acid (n=24), linked, N-acetyl-D-glucosamine + 24 H+ + 24 UDP | cytosol | 2.7.8.- | BWH2_RS0117870 or BWH2_RS0125300 or BWH2_RS0124185 or BWH2_RS0108810 or BWH2_RS0120030 | -
isotetradecanoyl-lipoteichoic acid synthesis (n=24), linked, N-acetylglucosamine substituted | Isotetradecanoyllipoteichoic acid (n=24), linked, unsubstituted + 24 UDP-N-acetyl-alpha-D-glucosamine(2-) <=> 24 H+ + Isotetradecanoyllipoteichoic acid (n=24), linked, N-acetyl-D-glucosamine + 24 UDP | cytosol | 2.7.8.- | BWH2_RS0124185 or BWH2_RS0117870 or BWH2_RS0125300 or BWH2_RS0120030 or BWH2_RS0108810 | -
isopentadecanoyl-lipoteichoic acid synthesis (n=24), linked, N-acetylglucosamine substituted | Isopentadecanoyllipoteichoic acid (n=24), linked, unsubstituted + 24 UDP-N-acetyl-alpha-D-glucosamine(2-) <=> 24 H+ + Isopentadecanoyllipoteichoic acid (n=24), linked, N-acetyl-D-glucosamine + 24 UDP | cytosol | 2.7.8.- | BWH2_RS0120030 or BWH2_RS0108810 or BWH2_RS0124185 or BWH2_RS0117870 or BWH2_RS0125300 | -
isohexadecanoyl-lipoteichoic acid synthesis (n=24), linked, N-acetylglucosamine substituted | Isohexadecanoyllipoteichoic acid (n=24), linked, unsubstituted + 24 UDP-N-acetyl-alpha-D-glucosamine(2-) <=> 24 H+ + Isohexadecanoyllipoteichoic acid (n=24), linked, N-acetyl-D-glucosamine + 24 UDP | cytosol | 2.7.8.- | BWH2_RS0124185 or BWH2_RS0125300 or BWH2_RS0117870 or BWH2_RS0120030 or BWH2_RS0108810 | -
isoheptadecanoyl-lipoteichoic acid synthesis (n=24), linked, N-acetylglucosamine substituted | Isoheptadecanoyllipoteichoic acid (n=24), linked, unsubstituted + 24 UDP-N-acetyl-alpha-D-glucosamine(2-) <=> 24 H+ + Isoheptadecanoyllipoteichoic acid (n=24), linked, N-acetyl-D-glucosamine + 24 UDP | cytosol | 2.7.8.- | BWH2_RS0124185 or BWH2_RS0125300 or BWH2_RS0117870 or BWH2_RS0108810 or BWH2_RS0120030 | -
teichuronic acid n=45 unlinked GalNAc-GlcA repeated | 45 UDP-N-acetyl-D-galactosamine(2-) + 45 UDP-D-glucuronate <=> 45 H+ + teichuronic acid (GlcA + GalNac, 45 repeating unit) + 45 UDP + 45 UMP | cytosol | - | unknown genes and BWH2_RS0117460 | -
UDP-N-acetylenolpyruvoylglucosamine reductase | H+ + NADPH + UDP-N-acetyl-3-O-(1-carboxyvinyl)-D-glucosamine => NADP+ + UDP-N-acetylmuramate | cytosol | 1.1.1.158 | BWH2_RS0106840 | -
UDP-N-acetylmuramoyl-L-alanine synthetase | L-alanine + ATP + UDP-N-acetylmuramate => ADP + H+ + phosphate + UDP-N-acetylmuramoyl-L-alanine | cytosol | 6.3.2.8 | BWH2_RS0101225 | -
UDP-N-acetylmuramoyl-L-alanyl-D-glutamate synthetase | ATP + D-Glutamate + UDP-N-acetylmuramoyl-L-alanine => ADP + H+ + phosphate + UDP-N-acetylmuramoyl-L-alanyl-D-glutamate | cytosol | 6.3.2.9 | BWH2_RS0101210 | -
UDP-N-acetylmuramoyl-L-alanyl-D-glutamyl-meso-2,6-diaminopimelate synthetase | meso-2,6-Diaminoheptanedioate + ATP + UDP-N-acetylmuramoyl-L-alanyl-D-glutamate => ADP + H+ + phosphate + UDP-N-acetylmuramoyl-L-alanyl-D-gamma-glutamyl-meso-2,6-diaminopimelate | cytosol | 6.3.2.13 | BWH2_RS0101200 | -
UDP-N-acetylmuramoyl-L-alanyl-D-glutamyl-meso-2,6-diaminopimeloyl-D-alanyl-D-alanine synthetase | D-Alanyl-D-alanine + ATP + UDP-N-acetylmuramoyl-L-alanyl-D-gamma-glutamyl-meso-2,6-diaminopimelate => ADP + H+ + phosphate + UDP-N-acetylmuramoyl-L-alanyl-D-glutamyl-meso-2,6-diaminopimeloyl-D-alanyl-D-alanine | cytosol | 6.3.2.15 | - | -
phospho-N-acetylmuramoyl-pentapeptide-transferase (meso-2,6-diaminopimelate) | Undecaprenyl phosphate + UDP-N-acetylmuramoyl-L-alanyl-D-glutamyl-meso-2,6-diaminopimeloyl-D-alanyl-D-alanine => Undecaprenyl-diphospho-N-acetylmuramoyl-L-alanyl-D-glutamyl-meso-2,6-diaminopimeloyl-D-alanyl-D-alanine + UMP | cytosol | 2.7.8.13 | BWH2_RS0101205 | -
UDP-N-acetylglucosamine-N-acetylmuramyl-(pentapeptide)pyrophosphoryl-undecaprenol N-acetylglucosamine transferase | UDP-N-acetyl-alpha-D-glucosamine(2-) + Undecaprenyl-diphospho-N-acetylmuramoyl-L-alanyl-D-glutamyl-meso-2,6-diaminopimeloyl-D-alanyl-D-alanine => H+ + Undecaprenyl-diphospho-N-acetylmuramoyl-(N-acetylglucosamine)-L-ala-D-glu-meso-2,6-diaminopimeloyl-D-ala-D-ala + UDP | cytosol | 2.4.1.227 | BWH2_RS0101220 | -
glutamine synthetase (uaagmda) | ATP + Ammonium + Undecaprenyl-diphospho-N-acetylmuramoyl-(N-acetylglucosamine)-L-ala-D-glu-meso-2,6-diaminopimeloyl-D-ala-D-ala => ADP + H+ + phosphate + Undecaprenyl-diphospho-N-acetylmuramoyl-(N-acetylglucosamine)-L-alanyl-D-glutaminyl-meso-2,6-diaminopimeloyl-D-alanyl-D-alanine | cytosol | 6.3.1.2 | BWH2_RS0112940 | -
Peptidoglycan subunit synthesis | Peptidoglycan polymer (n-1 subunits) + H+ + Undecaprenyl-diphospho-N-acetylmuramoyl-(N-acetylglucosamine)-L-ala-D-glu-meso-2,6-diaminopimeloyl-D-ala-D-ala => Peptidoglycan polymer (n subunits) + CO2 + Undecaprenyl diphosphate | cytosol | - | BWH2_RS0119860 or BWH2_RS0121980 | -
undecaprenyl-diphosphatase | H2O + Undecaprenyl diphosphate => H+ + phosphate + Undecaprenyl phosphate | cytosol | 3.6.1.27 | BWH2_RS0103645 | -
UDP-N-acetylglucosamine:undecaprenylphosphate N-acetylglucosamine -1-phosphate transferase | UDP-N-acetyl-alpha-D-glucosamine(2-) + Undecaprenyl phosphate => UMP + Undecaprenyl diphospho N-acetyl-glucosamine | cytosol | 2.7.8.33 | BWH2_RS0108810 or BWH2_RS0120030 or BWH2_RS0124185 or BWH2_RS0125300 or BWH2_RS0117870 | -
phospho-N-acetylmuramoyl-pentapeptide-transferase (gamma-glutamate) | UDP-N-acetylmuramoyl-L-alanyl-gamma-D-glutamyl-L-lysyl-D-alanyl-D-alanine + Undecaprenyl phosphate => Undecaprenyl-diphospho-N-acetylmuramoyl-L-alanyl-gamma-D-glutamyl-L-lysyl-D-alanyl-D-alanine + UMP | cytosol | 2.7.8.13 | BWH2_RS0101205 | -
UDP-N-acetylglucosamine-N-acetylmuramyl-(pentapeptide)pyrophosphoryl-undecaprenol N-acetylglucosamine transferase | Undecaprenyl-diphospho-N-acetylmuramoyl-L-alanyl-gamma-D-glutamyl-L-lysyl-D-alanyl-D-alanine + UDP-N-acetyl-alpha-D-glucosamine(2-) => H+ + Undecaprenyl-diphospho-N-acetylmuramoyl-(N-acetylglucosamine)-L-alanyl-gamma-D-glutamyl-L-lysyl-D-alanyl-D-alanine + UDP | cytosol | 2.4.1.227 | BWH2_RS0101220 | -
glutamine synthetase (uaaGgla) | ATP + Ammonium + Undecaprenyl-diphospho-N-acetylmuramoyl-(N-acetylglucosamine)-L-alanyl-gamma-D-glutamyl-L-lysyl-D-alanyl-D-alanine => ADP + H+ + phosphate + Undecaprenyl-diphospho-N-acetylmuramoyl-(N-acetylglucosamine)-L-alanyl-D-isoglutaminyl-L-lysyl-D-alanyl-D-alanine | cytosol | 6.3.1.2 | BWH2_RS0112940 | -
Undecaprenyl diphosphate synthase | Farnesyl diphosphate + 8 Isopentenyl diphosphate => 8 Diphosphate + Undecaprenyl diphosphate | cytosol | 2.5.1.31 | BWH2_RS0102680 or BWH2_RS0100095 | -

Subsystem: Cell wall biosynthesis